# Carbon metabolism - Lactiplantibacillus brownii
KEGG pathway lbs01200
Organism: Lactiplantibacillus brownii (Prokaryotes > Bacteria > Bacilli > Lactiplantibacillus)
Derived from the reference map by orthology, which does not show that the pathway is active here.
Only part of this genome's gene assignments is listed here.
Class: Pathway map

Glycolysis (Embden-Meyerhof pathway), glucose => pyruvate (module M00001, complete in this genome)
(1) alpha-D-Glucose => alpha-D-Glucose 6-phosphate. ATP + alpha-D-Glucose <=> ADP + alpha-D-Glucose 6-phosphate (R01786, EC 2.7.1.2). Catalysed by glucokinase: MH1LPH_12280.
(2) alpha-D-Glucose 6-phosphate <=> D-Fructose 6-phosphate (R13199, EC 5.3.1.9). Catalysed by glucose-6-phosphate isomerase: pgi (MH1LPH_19180).
(3) D-Fructose 6-phosphate => D-Fructose 1,6-bisphosphate. ATP + D-Fructose 6-phosphate <=> ADP + D-Fructose 1,6-bisphosphate (R00756, EC 2.7.1.11). Catalysed by 6-phosphofructokinase 1: pfkA (MH1LPH_14510).
(4) D-Fructose 1,6-bisphosphate <=> Glycerone phosphate + D-Glyceraldehyde 3-phosphate (R01068, EC 4.1.2.13). Catalysed by fructose-bisphosphate aldolase, class II: fba (MH1LPH_02880).
(5) Glycerone phosphate <=> D-Glyceraldehyde 3-phosphate. D-Glyceraldehyde 3-phosphate <=> Glycerone phosphate (R01015, EC 5.3.1.1). Catalysed by triosephosphate isomerase (TIM): tpiA (MH1LPH_06020).
(6) D-Glyceraldehyde 3-phosphate <=> 3-Phospho-D-glyceroyl phosphate. D-Glyceraldehyde 3-phosphate + Orthophosphate + NAD+ <=> 3-Phospho-D-glyceroyl phosphate + NADH + H+ (R01061, EC 1.2.1.12). Catalysed by glyceraldehyde 3-phosphate dehydrogenase (phosphorylating): gapB (MH1LPH_06000).
(7) 3-Phospho-D-glyceroyl phosphate <=> 3-Phospho-D-glycerate. ATP + 3-Phospho-D-glycerate <=> ADP + 3-Phospho-D-glyceroyl phosphate (R01512, EC 2.7.2.3). Catalysed by phosphoglycerate kinase: pgk (MH1LPH_06010).
(8) 3-Phospho-D-glycerate <=> 2-Phospho-D-glycerate. 2-Phospho-D-glycerate <=> 3-Phospho-D-glycerate (R01518, EC 5.4.2.11). Catalysed by 2,3-bisphosphoglycerate-dependent phosphoglycerate mutase: gpmA1 (MH1LPH_04850), gpmA2 (MH1LPH_24950).
(9) 2-Phospho-D-glycerate <=> Phosphoenolpyruvate. 2-Phospho-D-glycerate <=> Phosphoenolpyruvate + H2O (R00658, EC 4.2.1.11). Catalysed by enolase 1/2/3: eno1 (MH1LPH_06030).
(10) Phosphoenolpyruvate => Pyruvate. ATP + Pyruvate <=> ADP + Phosphoenolpyruvate (R00200, EC 2.7.1.40). Catalysed by pyruvate kinase: pyk (MH1LPH_14500).

Phosphate acetyltransferase-acetate kinase pathway, acetyl-CoA => acetate (module M00579, complete in this genome)
(1) Acetyl-CoA <=> Acetyl phosphate. Acetyl-CoA + Orthophosphate <=> CoA + Acetyl phosphate (R00230, EC 2.3.1.8). Catalysed by phosphate acetyltransferase: pta (MH1LPH_06250).
(2) Acetyl phosphate <=> Acetate. ATP + Acetate <=> ADP + Acetyl phosphate (R00315, EC 2.7.2.1). Catalysed by acetate kinase: ack1 (MH1LPH_01910), ack2 (MH1LPH_02690), ackA (MH1LPH_16700).

Pentose phosphate pathway (Pentose phosphate cycle) (module M00004, partly present)
(1) beta-D-Glucose 6-phosphate => D-Glucono-1,5-lactone 6-phosphate. beta-D-Glucose 6-phosphate + NADP+ <=> D-Glucono-1,5-lactone 6-phosphate + NADPH + H+ (R02736, EC 1.1.1.363, 1.1.1.49). Catalysed by glucose-6-phosphate 1-dehydrogenase: gpd (MH1LPH_20890). Alternatively: beta-D-Glucose 6-phosphate + NAD+ <=> D-Glucono-1,5-lactone 6-phosphate + NADH + H+ (R10907, EC 1.1.1.363). Catalysed by glucose-6-phosphate 1-dehydrogenase: gpd.
(2) D-Glucono-1,5-lactone 6-phosphate => 6-Phospho-D-gluconate. Reaction R02035.
(3) 6-Phospho-D-gluconate => D-Ribulose 5-phosphate. 6-Phospho-D-gluconate + NADP+ <=> D-Ribulose 5-phosphate + CO2 + NADPH + H+ (R01528, EC 1.1.1.44). Catalysed by 6-phosphogluconate dehydrogenase: gnd2 (MH1LPH_12030). Alternatively: 6-Phospho-D-gluconate + NAD+ <=> D-Ribulose 5-phosphate + CO2 + NADH + H+ (R10221, EC 1.1.1.343). Catalysed by 6-phosphogluconate dehydrogenase: gnd2.
(4) D-Ribulose 5-phosphate <=> D-Xylulose 5-phosphate (R01529, EC 5.1.3.1). Catalysed by ribulose-phosphate 3-epimerase: rpe (MH1LPH_12700).
(5) From the product of step 3: D-Ribulose 5-phosphate <=> D-Ribose 5-phosphate. D-Ribose 5-phosphate <=> D-Ribulose 5-phosphate (R01056, EC 5.3.1.6). Catalysed by ribose 5-phosphate isomerase A: rpiA2 (MH1LPH_03190), rpiA (MH1LPH_04870).
(6) D-Ribose 5-phosphate + D-Xylulose 5-phosphate <=> Sedoheptulose 7-phosphate + D-Glyceraldehyde 3-phosphate. Sedoheptulose 7-phosphate + D-Glyceraldehyde 3-phosphate <=> D-Ribose 5-phosphate + D-Xylulose 5-phosphate (R01641, EC 2.2.1.1). Catalysed by transketolase: tkt3 (MH1LPH_27620).
(7) Sedoheptulose 7-phosphate + D-Glyceraldehyde 3-phosphate <=> D-Erythrose 4-phosphate + D-Fructose 6-phosphate. Reaction R08575.
(8) D-Erythrose 4-phosphate + D-Xylulose 5-phosphate <=> D-Fructose 6-phosphate + D-Glyceraldehyde 3-phosphate. D-Fructose 6-phosphate + D-Glyceraldehyde 3-phosphate <=> D-Erythrose 4-phosphate + D-Xylulose 5-phosphate (R01067, EC 2.2.1.1). Catalysed by transketolase: tkt3.
(9) D-Fructose 6-phosphate <=> alpha-D-Glucose 6-phosphate. Reaction R13199 (pgi), as in step 2 of module M00001.
(10) alpha-D-Glucose 6-phosphate <=> beta-D-Glucose 6-phosphate (R02739, EC 5.3.1.9). Catalysed by glucose-6-phosphate isomerase: pgi.

Serine biosynthesis, glycerate-3P => serine (module M00020, partly present)
(1) 3-Phospho-D-glycerate => 3-Phosphonooxypyruvate. 3-Phospho-D-glycerate + NAD+ <=> 3-Phosphonooxypyruvate + NADH + H+ (R01513, EC 1.1.1.95). Catalysed by D-3-phosphoglycerate dehydrogenase / 2-oxoglutarate reductase: serA (MH1LPH_01830).
(2) 3-Phosphonooxypyruvate => O-Phospho-L-serine. O-Phospho-L-serine + 2-Oxoglutarate <=> 3-Phosphonooxypyruvate + L-Glutamate (R04173, EC 2.6.1.52). Catalysed by phosphoserine aminotransferase: serC (MH1LPH_01840).
(3) O-Phospho-L-serine => L-Serine. Reaction R00582.

Further reactions
Acetyl-CoA => Malonyl-CoA. ATP + Acetyl-CoA + HCO3- <=> ADP + Orthophosphate + Malonyl-CoA (R00742, EC 6.4.1.2). Catalysed by acetyl-CoA carboxylase, biotin carboxylase subunit: accC1 (MH1LPH_04790); acetyl-CoA carboxylase carboxyl transferase subunit beta: accD1 (MH1LPH_04800); acetyl-CoA carboxylase biotin carboxyl carrier protein: accB3 (MH1LPH_03390), accB1 (MH1LPH_04780).
Fumarate <=> (S)-Malate. (S)-Malate <=> Fumarate + H2O (R01082, EC 4.2.1.2). Catalysed by fumarate hydratase, class II: fum (MH1LPH_20870).
D-Erythrose 4-phosphate + Glycerone phosphate => Sedoheptulose 1,7-bisphosphate. Sedoheptulose 1,7-bisphosphate <=> Glycerone phosphate + D-Erythrose 4-phosphate (R01829, EC 4.1.2.13). Catalysed by fructose-bisphosphate aldolase, class II: fba.
Pyruvate => Oxaloacetate. ATP + Pyruvate + HCO3- <=> ADP + Orthophosphate + Oxaloacetate (R00344, EC 6.4.1.1). Catalysed by pyruvate carboxylase: pycA (MH1LPH_15850).
Glycine => L-Serine. 5,10-Methylenetetrahydrofolate + Glycine + H2O <=> Tetrahydrofolate + L-Serine (R00945, EC 2.1.2.1). Catalysed by glycine hydroxymethyltransferase: glyA (MH1LPH_18920).
Glycine => Ammonia. Glycine + Tetrahydrofolate + NAD+ <=> 5,10-Methylenetetrahydrofolate + Ammonia + CO2 + NADH + H+ (R01221, EC 1.4.1.27). Catalysed by dihydrolipoyl dehydrogenase: pdhD (MH1LPH_15910); glycine cleavage system H protein: gcsH1 (MH1LPH_02640), gcsH2 (MH1LPH_18730).
Formate + Tetrahydrofolate => 10-Formyltetrahydrofolate. Tetrahydrofolate + Formate + ATP <=> ADP + Orthophosphate + 10-Formyltetrahydrofolate (R00943, EC 6.3.4.3). Catalysed by formate--tetrahydrofolate ligase: fhs (MH1LPH_13410).
10-Formyltetrahydrofolate => 5,10-Methenyltetrahydrofolate. 5,10-Methenyltetrahydrofolate + H2O <=> 10-Formyltetrahydrofolate + H+ (R01655, EC 3.5.4.9). Catalysed by methylenetetrahydrofolate dehydrogenase (NADP+) / methenyltetrahydrofolate cyclohydrolase: folD (MH1LPH_12480).
5,10-Methenyltetrahydrofolate => 5,10-Methylenetetrahydrofolate. 5,10-Methylenetetrahydrofolate + NADP+ <=> 5,10-Methenyltetrahydrofolate + NADPH (R01220, EC 1.5.1.5). Catalysed by methylenetetrahydrofolate dehydrogenase (NADP+) / methenyltetrahydrofolate cyclohydrolase: folD.
2-Dehydro-3-deoxy-D-gluconate => 2-Dehydro-3-deoxy-6-phospho-D-gluconate. ATP + 2-Dehydro-3-deoxy-D-gluconate <=> ADP + 2-Dehydro-3-deoxy-6-phospho-D-gluconate (R01541, EC 2.7.1.45). Catalysed by 2-dehydro-3-deoxygluconokinase: kdgK (MH1LPH_24480).
Oxaloacetate => Phosphoenolpyruvate. ATP + Oxaloacetate <=> ADP + Phosphoenolpyruvate + CO2 (R00341, EC 4.1.1.49). Catalysed by phosphoenolpyruvate carboxykinase (ATP): pck (MH1LPH_26890).
Dihydrolipoylprotein => Lipoylprotein. Dihydrolipoylprotein + NAD+ <=> Lipoylprotein + NADH + H+ (R03815, EC 1.8.1.4). Catalysed by dihydrolipoyl dehydrogenase: pdhD.
D-Ribose 5-phosphate <=> 5-Phospho-alpha-D-ribose 1-diphosphate. ATP + D-Ribose 5-phosphate <=> AMP + 5-Phospho-alpha-D-ribose 1-diphosphate (R01049, EC 2.7.6.1). Catalysed by ribose-phosphate pyrophosphokinase: prs1 (MH1LPH_03890), prs2 (MH1LPH_16020).
Pyruvate => Acetyl-CoA. Pyruvate + CoA + NAD+ <=> Acetyl-CoA + CO2 + NADH + H+ (R00209, EC 1.2.1.104). Catalysed by pyruvate dehydrogenase E1 component subunit alpha: pdhA (MH1LPH_15940); pyruvate dehydrogenase E1 component subunit beta: pdhB (MH1LPH_15930); dihydrolipoyl dehydrogenase: pdhD; pyruvate dehydrogenase E2 component (dihydrolipoyllysine-residue acetyltransferase): pdhC (MH1LPH_15920).
2-Oxoglutarate => Succinyl-CoA. 2-Oxoglutarate + CoA + NAD+ <=> Succinyl-CoA + CO2 + NADH + H+ (R08549, EC 1.2.1.105). Catalysed by dihydrolipoyl dehydrogenase: pdhD.
alpha-D-Glucose 6-phosphate <=> beta-D-Fructose 6-phosphate (R02740, EC 5.3.1.9). Catalysed by glucose-6-phosphate isomerase: pgi.
D-Gluconic acid => 6-Phospho-D-gluconate. ATP + D-Gluconic acid <=> ADP + 6-Phospho-D-gluconate (R01737, EC 2.7.1.12). Catalysed by gluconokinase: MH1LPH_09200.

Modules complete in this genome
Glycolysis, core module involving three-carbon compounds (M00002)
PRPP biosynthesis, ribose-5P => PRPP (M00005)
Glycolysis (Embden-Meyerhof pathway), glucose => pyruvate (M00001)
Phosphate acetyltransferase-acetate kinase pathway, acetyl-CoA => acetate (M00579)
Pyruvate oxidation, pyruvate => acetyl-CoA (M00307)
